Sphingolipid metabolism in Ruminococcus champanellensis 18P13 = JCM 17042
Subsystem of 213810.4 (emmamglass/ProbioticsAndWomensHealth), a genome-scale metabolic model of Ruminococcus champanellensis 18P13 = JCM 17042. It holds 5 reactions and 9 genes.
The model file names no subsystems; reactions are grouped by the subsystem or pathway that their identifiers have in BiGG, VMH, KEGG or MetaCyc, so a group may be only a fragment of its pathway.
Gene identifiers with a prefix, such as rch:RUM_03230, appear to be sequence matches in KEGG and can belong to other species.

- Digalactosylceramide + H2O <=> beta D-Galactose + Cerebroside in the cytosol. Digalactosylceramide galactohydrolase (EC 3.2.1.22), encoded by rch:RUM_03230 or vhl:BME96_15605 or rch:RUM_10930.
- Cerebroside + H2O <=> Ceramide + alpha-D-Galactose in the cytosol. D-galactosyl-N-acylsphingosine galactohydrolase (EC 3.2.1.46), encoded by rch:RUM_07020.
- LacCer + H2O <=> Glucocerebroside + alpha-D-Galactose in the cytosol. R06099 (EC 3.2.1.23), encoded by lrs:PX52LOC_03356 or marf:CJ739_723.
- 5-acetamido-3,5-dideoxy-D-glycero-beta-D-galacto-non-2-ulopyranosonate + Cerebroside <=> GM4 + H2O in the cytosol. Acylneuraminyl hydrolase (EC 3.2.1.18), encoded by mgk:FSB76_28235 or cmr:Cycma_5012.
- Sulfatide + H2O <=> Sulfate + H+ + Cerebroside in the cytosol. Sulfatide sulfohydrolase (EC 3.1.6.1, 3.1.6.8), encoded by vir:X953_15095.

Genes: rch:RUM_07020, rch:RUM_03230, vhl:BME96_15605, rch:RUM_10930, mgk:FSB76_28235, cmr:Cycma_5012, lrs:PX52LOC_03356, marf:CJ739_723, vir:X953_15095